One subsystem of filtered-Reactions.tbl (DriesClose/Validation-PaRMMoSaHN), a genome-scale metabolic model of an organism or community that the file does not name: 7 reactions and 1 gene.

1. Acetamide amidohydrolase, EC 3.5.1.4
   H2O + Acetamide → NH3 + Acetate  (cytosol)
   Genes: EABAIN_00990

2. 2-phenylacetamide amidohydrolase, EC 3.5.1.4
   H2O + H+ + 2-Phenylacetamide → NH3 + PACT  (cytosol)
   Genes: EABAIN_00990

3. Indole-3-acetamide amidohydrolase, EC 3.5.1.4
   H2O + Indole-3-acetamide → NH3 + Indoleacetate  (cytosol)
   Genes: EABAIN_00990

4. 4-Guanidinobutanamide amidohydrolase, EC 3.5.1.4
   H2O + 4-Guanidinobutanamide → NH3 + 4-Guanidinobutanoate  (cytosol)
   Genes: EABAIN_00990

5. AMID5, EC 3.5.1.4
   H2O + Acrylamide → NH3 + Acrylate  (cytosol)
   Genes: EABAIN_00990

6. Acylamide aminohydrolase, EC 3.5.1.4
   H2O + Benzamide → NH3 + Benzoate  (cytosol)
   Genes: EABAIN_00990

7. Monocarboxylic acid amide amidohydrolase, EC 3.5.1.4
   H2O + Monocarboxylic acid amide → NH3 + Carboxylic acid  (cytosol)
   Genes: EABAIN_00990

Subsystem: L-arginine degradation X (arginine monooxygenase pathway)